D-Amino acid metabolism - Porphyromonas gingivalis W83
KEGG pathway pgi00470
Organism: Porphyromonas gingivalis W83 (Prokaryotes > Bacteria > Bacteroidota > Porphyromonas)
Projected from a reference pathway through KEGG orthologs, so not all of it need apply to this organism.
Class: Metabolism > Metabolism of other amino acids

Reactions:
- L-Alanine <=> D-Alanine (R00401, EC 5.1.1.1). Catalysed by Alr-MurF fusion protein: PG_1097.
- D-Alanine => D-Alanyl-D-alanine. ATP + 2 D-Alanine <=> ADP + Orthophosphate + D-Alanyl-D-alanine (R01150, EC 6.3.2.4). Catalysed by D-alanine-D-alanine ligase: ddlA (PG_0729).
- D-Glutamate => UDP-N-acetylmuramoyl-L-alanyl-D-glutamate. ATP + UDP-N-acetylmuramoyl-L-alanine + D-Glutamate <=> ADP + Orthophosphate + UDP-N-acetylmuramoyl-L-alanyl-D-glutamate (R02783, EC 6.3.2.9). Catalysed by UDP-N-acetylmuramoylalanine--D-glutamate ligase: murD (PG_0578).
- L-Glutamate <=> D-Glutamate (R00260, EC 5.1.1.3). Catalysed by glutamate racemase: murI (PG_0705).
- meso-2,6-Diaminoheptanedioate => L-Lysine. meso-2,6-Diaminoheptanedioate <=> L-Lysine + CO2 (R00451, EC 4.1.1.20). Catalysed by diaminopimelate decarboxylase: lysA (PG_2188).
- D-Lysine <=> (2R,5S)-2,5-Diaminohexanoate (R02852, EC 5.4.3.3). Catalysed by beta-lysine 5,6-aminomutase alpha subunit: kamD (PG_1073); beta-lysine 5,6-aminomutase beta subunit: kamE (PG_1074).
